Organism: Mus musculus
Category: Metabolic
Propagated by homology from PW038316

Summary
A triglyceride (TG, triacylglycerol, TAG, or triacylglyceride) is an ester derived from glycerol and three fatty acids. Triglycerides are the main constituents of body fat in humans and other animals, as well as vegetable fat. They are also present in the blood to enable the bidirectional transference of adipose fat and blood glucose from the liver, and are a major component of human skin oils. (Wikipedia) De novo biosynthesis of triglycerides is also known as the phosphatidic acid pathway, and it is mainly associated with the liver and adipose tissue. All membrane-localized enzymes are coloured dark green in the image. First, dihydroxyacetone phosphate (or glycerone phosphate) from glycolysis is used by the cytosolic enzyme glycerol-3-phosphate dehydrogenase [NAD(+)] to synthesize sn-glycerol 3-phosphate. Second, the mitochondrial outer membrane enzyme glycerol-3-phosphate acyltransferase esterifies an acyl-group to the sn-1 position of sn-glycerol 3-phosphate to form 1-acyl-sn-glycerol 3-phosphate (lysophosphatidic acid or LPA). The next three steps are localized to the endoplasmic reticulum membrane. The enzyme 1-acyl-sn-glycerol-3-phosphate acyltransferase converts LPA into phosphatidic acid (1,2-diacyl-sn-glycerol 3-phosphate) by esterifying an acyl-group to the sn-2 position of the glycerol backbone. Next, magnesium-dependent phosphatidate phosphatase catalyzes the conversion of phosphatidic acid into diacylglycerol. Last, the enzyme diacylglycerol O-acyltransferase synthesizes triacylglycerol from diacylglycerol and a fatty acyl-CoA.

Proteins
Glycerol-3-phosphate dehydrogenase [NAD(+)], cytoplasmic (Gpd1, P13707)

Metabolites
Anteisopentadecanoyl-CoA; Anteisotridecanoyl-CoA; Coenzyme A; DG(8:0/a-15:0/0:0); Dihydroxyacetone phosphate; Glycerol 3-phosphate; Hydrogen Ion; LysoPA(8:0/0:0); NAD; NADH; Octanoyl-CoA; PA(8:0/a-15:0); Phosphate; TG(8:0/a-15:0/a-13:0); Water

Reactions among these elements
1. Dihydroxyacetone phosphate + NADH => Glycerol 3-phosphate + NAD; catalysed by Glycerol-3-phosphate dehydrogenase [NAD(+)], cytoplasmic (Gpd1)
2. Octanoyl-CoA + Glycerol 3-phosphate => Coenzyme A + LysoPA(8:0/0:0); catalysed by Glycerol-3-phosphate acyltransferase (Gpam)
3. LysoPA(8:0/0:0) + Anteisopentadecanoyl-CoA => Coenzyme A + PA(8:0/a-15:0); catalysed by 1-Acyl-sn-glycerol-3-phosphate acyltransferase (Agpat2)
4. PA(8:0/a-15:0) + Water => DG(8:0/a-15:0/0:0) + Phosphate; catalysed by Phosphatidate phosphatase (Lpin1)
5. DG(8:0/a-15:0/0:0) + Anteisotridecanoyl-CoA => TG(8:0/a-15:0/a-13:0) + Coenzyme A; catalysed by Diacylglycerol O-acyltransferase

Pathway: De Novo Triacylglycerol Biosynthesis TG(8:0/a-15:0/a-13:0) (PW147507)